One subsystem of Path2Models BMID000000142310, a genome-scale metabolic model of Roseburia intestinalis XB6B4: 17 reactions and 17 genes.
The model assigns no subsystems; reactions are grouped by the KEGG pathway of their KEGG reaction, so a group may be only a fragment of its pathway. Arrows are two-way because the pipeline did not curate directions.

1. oxalosuccinate carboxy-lyase (2-oxoglutarate-forming), EC 1.1.1.41, 1.1.1.42, 4.1.1.-
   H(+) + oxalatosuccinate(3-) <=> CO(2) + 2-oxoglutarate  (intracellular)
   Genes: RO1_15030

2. Isocitrate:NAD+ oxidoreductase (decarboxylating), EC 1.1.1.286, 1.1.1.41
   NAD(+) + isocitrate(3-) <=> NADH(2-) + CO(2) + 2-oxoglutarate  (intracellular)
   Genes: RO1_15030

3. ATP:oxaloacetate carboxy-lyase (transphosphorylating;phosphoenolpyruvate-forming), EC 4.1.1.49
   CO(2) + ADP + phosphoenolpyruvate <=> ATP + oxaloacetate  (intracellular)
   Genes: RO1_15280

4. acetyl-CoA:oxaloacetate C-acetyltransferase (thioester-hydrolysing), EC 2.3.3.1, 2.3.3.3, 4.1.3.7
   H2O + acetyl-CoA(4-) + oxaloacetate <=> H(+) + CoA + citrate  (intracellular)
   Genes: RO1_11370 or RO1_15320 or RO1_33800

5. citrate hydro-lyase (cis-aconitate-forming), EC 4.2.1.3, 4.2.1.4
   H2O + cis-aconitate(3-) <=> citrate  (intracellular)
   Genes: RO1_31860

6. acetyl-CoA:oxaloacetate C-acetyltransferase [(pro-S)-carboxymethyl-forming, ADP-phosphorylating], EC 2.3.3.8, 4.1.3.6
   CoA + citrate + ATP <=> acetyl-CoA(4-) + oxaloacetate + ADP + phosphate  (intracellular)
   Genes: RO1_11370 or RO1_15320 or RO1_33800

7. pyruvate:ferredoxin 2-oxidoreductase (CoA-acetylating), EC 1.2.7.-, 1.2.7.1
   H(+) + CO(2) + reduced ferredoxin + acetyl-CoA(4-) <=> CoA + oxidized ferredoxin + pyruvate  (intracellular)
   Genes: RO1_00510 or RO1_00520 or RO1_38100 or RO1_07500

8. pyruvate:thiamin diphosphate acetaldehydetransferase (decarboxylating), EC 1.2.4.1, 2.2.1.6, 4.1.1.1
   H(+) + H(+) + pyruvate + Thiamine diphosphate <=> CO(2) + 2-Hydroxyethyl-ThPP  (intracellular)
   Genes: RO1_05290 or RO1_13140 or RO1_17160 or RO1_00510 or RO1_00520

9. R03270, EC 1.2.4.1
   H(+) + [Dihydrolipoyllysine-residue acetyltransferase] S-acetyldihydrolipoyllysine + Thiamine diphosphate <=> 2-Hydroxyethyl-ThPP + Enzyme N6-(lipoyl)lysine  (intracellular)
   Genes: RO1_00510 or RO1_00520

10. enzyme N6-(dihydrolipoyl)lysine:NAD+ oxidoreductase, EC 1.8.1.4
   H(+) + NADH(2-) + Enzyme N6-(lipoyl)lysine <=> dihydrolipoylprotein + NAD(+)  (intracellular)
   Genes: RO1_00510 or RO1_00520

11. acetyl-CoA:enzyme N6-(dihydrolipoyl)lysine S-acetyltransferase, EC 2.3.1.12
   dihydrolipoylprotein + acetyl-CoA(4-) <=> CoA + [Dihydrolipoyllysine-residue acetyltransferase] S-acetyldihydrolipoyllysine  (intracellular)
   Genes: RO1_00510 or RO1_00520

12. GTP:oxaloacetate carboxy-lyase (adding GTP;phosphoenolpyruvate-forming), EC 4.1.1.32
   H(+) + oxaloacetate + GTP <=> CO(2) + GDP(2-) + phosphoenolpyruvate  (intracellular)
   Genes: RO1_15280

13. ITP:oxaloacetate carboxy-lyase (adding ITP; phosphoenolpyruvate-forming), EC 4.1.1.32, 4.1.1.49
   H(+) + CO(2) + phosphoenolpyruvate + IDP <=> ITP(3-) + oxaloacetate  (intracellular)
   Genes: RO1_15280

14. Pyruvate:carbon-dioxide ligase (ADP-forming), EC 6.4.1.1
   pyruvate + ATP + bicarbonate <=> H(+) + oxaloacetate + ADP + phosphate  (intracellular)
   Genes: RO1_15610 or RO1_15620

15. Isocitrate:NADP+ oxidoreductase, EC 1.1.1.42
   H(+) + oxalatosuccinate(3-) + NADPH <=> NADP(+) + isocitrate(3-)  (intracellular)
   Genes: RO1_15030

16. isocitrate hydro-lyase (cis-aconitate-forming), EC 4.2.1.3
   H2O + cis-aconitate(3-) <=> isocitrate(3-)  (intracellular)
   Genes: RO1_31860

17. (S)-malate hydro-lyase (fumarate-forming), EC 4.2.1.2
   H2O + fumarate(2-) <=> (S)-malate  (intracellular)
   Genes: RO1_24620 or RO1_24630

Subsystem: Citrate cycle (TCA cycle)